Path2Models BMID000000142626: Penicillin and cephalosporin biosynthesis
Organism: Yersinia enterocolitica subsp. palearctica serotype O:3 (strain DSM 13030 / CIP 106945 / Y11)
1 reaction and 1 gene.
The model assigns no subsystems; reactions are grouped by the KEGG pathway of their KEGG reaction, so a group may be only a fragment of its pathway. Arrows are two-way because the pipeline did not curate directions.

- H2O + penicillin ⇌ penicilloic acid in the intracellular. Penicillin hydrolase (EC 3.5.2.6), encoded by ampC. KEGG R06363.